Pentose phosphate pathway in Fusarium graminearum
Subsystem of Fusarium_graminearum_carvefungi (JorgeAEP/JorgeEspejel_MasterThesis), a genome-scale metabolic model of Fusarium graminearum. It holds 11 reactions and 16 genes.
The model file names no subsystems; reactions are grouped by the subsystem or pathway that their identifiers have in BiGG, VMH, KEGG or MetaCyc, so a group may be only a fragment of its pathway.

1. D-glucose-6-phosphate:NADP+ 1-oxoreductase (1.1.1.49|1.1.1.363) (UF00256_C)
   alpha-D-glucose 6-phosphate(2-) + NADP(3-) -> 6-O-phosphonato-D-glucono-1,5-lactone(2-) + H+ + NADPH(4-)  (cytosol)
   Genes: XP_011317060.1
   KEGG R02736

2. 6-Phospho-D-glucono-1.5-lactone lactonohydrolase (3.1.1.31) (UF01531_C)
   6-O-phosphonato-D-glucono-1,5-lactone(2-) + H2O -> 6-phosphonatooxy-D-gluconate + H+  (cytosol)
   Genes: FGSG_07031
   KEGG R02035

3. 6-phospho-D-gluconate:NADP+ 2-oxidoreductase (decarboxylating) (1.1.1.44|1.1.1.351) (UF00252_C)
   6-phosphonatooxy-D-gluconate + NADP(3-) -> CO2 + NADPH(4-) + D-ribulose 5-phosphate  (cytosol)
   Genes: XP_011316876.1
   KEGG R01528

4. D-Ribulose-5-phosphate 3-epimerase (5.1.3.1) (UF02158_C)
   D-ribulose 5-phosphate <-> D-xylulose 5-phosphate  (cytosol)
   Genes: XP_011316276.1
   KEGG R01529

5. sedoheptulose-7-phosphate:D-glyceraldehyde-3-phosphate glycolaldehyde transferase (2.2.1.1) (UF00863_C)
   aldehydo-D-ribose 5-phosphate(2-) + D-xylulose 5-phosphate <-> D-glyceraldehyde 3-phosphate(2-) + sedoheptulose 7-phosphate(2-)  (cytosol)
   Genes: XP_011318919.1
   KEGG R01641

6. sedoheptulose-7-phosphate:D-glyceraldehyde-3-phosphate glyceronetransferase (2.2.1.2) (UF00865_C)
   D-glyceraldehyde 3-phosphate(2-) + sedoheptulose 7-phosphate(2-) <-> D-erythrose 4-phosphate(2-) + beta-D-fructofuranose 6-phosphate(2-)  (cytosol)
   Genes: XP_011320009.1
   KEGG R01827

7. D-xylulose 5-phosphate D-glyceraldehyde-3-phosphate-lyase (adding phosphate acetyl-phosphate-forming) (4.1.2.9) (UF01946_C)
   phosphate + D-xylulose 5-phosphate -> acetyl phosphate(2-) + D-glyceraldehyde 3-phosphate(2-) + H2O  (cytosol)
   Genes: XP_011324985.1
   KEGG R01621

8. ATP:D-Gluconate 6-phosphotransferase (2.7.1.12) (UF01292_C)
   ATP(4-) + D-gluconate -> 6-phosphonatooxy-D-gluconate + ADP(3-) + H+  (cytosol)
   Genes: FGSG_03779 or FGSG_01018
   KEGG R01737

9. ATP:D-ribose 5-phosphotransferase (2.7.1.15) (UF01298_C)
   ATP(4-) + D-ribose -> ADP(3-) + H+ + aldehydo-D-ribose 5-phosphate(2-)  (cytosol)
   Genes: FGSG_05114 or FGSG_10580 or FGSG_07724 or XP_011325903.1
   KEGG R01051

10. ATP:D-ribose-5-phosphate diphosphotransferase (2.7.6.1) (UF01462_C)
   ATP(4-) + aldehydo-D-ribose 5-phosphate(2-) -> AMP(2-) + H+ + 5-O-phosphonato-alpha-D-ribofuranosyl diphosphate(5-)  (cytosol)
   Genes: XP_011321359.1 or XP_011325552.1
   KEGG R01049

11. ATP:(R)-glycerate 2-phosphotransferase (2.7.1.165) (UF01311_C)
   ATP(4-) + D-glycerate -> 2-phosphonato-D-glycerate(3-) + ADP(3-) + H+  (cytosol)
   Genes: FGSG_11526
   KEGG R08572